One subsystem of imm904_new (hongzhonglu/Unified_Yeast_GEMs_Database), a genome-scale metabolic model of Saccharomyces cerevisiae S288C: 3 reactions and 3 genes.
The model file names no subsystems; reactions are grouped by the subsystem or pathway that their identifiers have in BiGG, VMH, KEGG or MetaCyc, so a group may be only a fragment of its pathway.

1. adenylate kinase mitochondrial, EC 2.7.4.3
   AMP + ATP ⇌ 2 ADP  (mitochondria)
   Genes: ADK2

2. gnnuc, EC 3.2.2.1, 3.2.2.8
   Guanosine + H2O → Guanine + D Ribose  (cytosol)
   Genes: URH1

3. nucleoside diphosphate kinase ATPIDP, EC 2.7.4.6
   ATP + IDP ⇌ ADP + ITP  (cytosol)
   Genes: YNK1

Subsystem: Purine metabolism